One subsystem of Achromobacter xylosoxidans NJ7201_G1323 (cristalzucsd/Achromobacter_xylosoxidans), a genome-scale metabolic model of Achromobacter xylosoxidans: 31 reactions and 28 genes.
The model file names no subsystems; reactions are grouped by the subsystem or pathway that their identifiers have in BiGG, VMH, KEGG or MetaCyc, so a group may be only a fragment of its pathway.

1. Acetylornithine deacetylase, EC 3.5.1.16, 3.5.1.14
   N2-Acetyl-L-ornithine + H2O => Acetate + Ornithine  (cytoplasm)
   Genes: fig|85698.285.peg.6032 or fig|85698.285.peg.5572

2. Ornithine carbamoyltransferase, EC 2.1.3.3
   Carbamoyl phosphate + Ornithine <=> L-Citrulline + H+ + Phosphate  (cytoplasm)
   Genes: fig|85698.285.peg.4353

3. Argininosuccinate synthase, EC 6.3.4.5
   L-Citrulline + L-Aspartate + ATP => H+ + N(omega)-(L-Arginino)succinate + Diphosphate + AMP  (cytoplasm)
   Genes: fig|85698.285.peg.4365

4. Argininosuccinate lyase, EC 4.3.2.1
   N(omega)-(L-Arginino)succinate <=> L-Arginine + Fumarate  (cytoplasm)
   Genes: fig|85698.285.peg.2108 or fig|85698.285.peg.616

5. Arginine decarboxylase, EC 4.1.1.19
   H+ + L-Arginine => Agmatine + CO2  (cytoplasm)
   Genes: fig|85698.285.peg.716

6. Ornithine Decarboxylase, EC 4.1.1.17
   H+ + Ornithine => Putrescine + CO2  (cytoplasm)
   Genes: fig|85698.285.peg.716

7. Putrescine Transaminase, EC 2.6.1.29, 2.6.1.82
   2-Oxoglutarate + Putrescine => 4-Aminobutanal + L-Glutamate  (cytoplasm)
   Genes: fig|85698.285.peg.4352

8. Aminobutyraldehyde dehydrogenase, EC 1.2.1.19, 1.2.1.3, 1.2.1.-
   4-Aminobutanal + NAD+ + H2O => 2 H+ + 4-Aminobutanoate + NADH  (cytoplasm)
   Genes: fig|85698.285.peg.1615

9. 4-aminobutyrate transaminase, EC 2.6.1.19
   2-Oxoglutarate + 4-Aminobutanoate => L-Glutamate + Succinic semialdehyde  (cytoplasm)
   Genes: fig|85698.285.peg.3984

10. Acetylornithine transaminase, EC 2.6.1.11
   2-Oxoglutarate + N2-Acetyl-L-ornithine <=> N-Acetyl-L-glutamate 5-semialdehyde + L-Glutamate  (cytoplasm)
   Genes: fig|85698.285.peg.6079 or fig|85698.285.peg.4352

11. N-acetyl-g-glutamyl-phosphate reductase, EC 1.2.1.38
   N-Acetyl-L-glutamate 5-semialdehyde + Phosphate + NADP+ <=> H+ + NADPH + N-Acetyl-L-glutamyl 5-phosphate  (cytoplasm)
   Genes: fig|85698.285.peg.5491 or fig|85698.285.peg.3120 or fig|85698.285.peg.3120

12. N-acetylglutamate synthase, EC 2.3.1.1
   Acetyl-CoA + L-Glutamate => H+ + N-Acetyl-L-glutamate + CoA  (cytoplasm)
   Genes: fig|85698.285.peg.4320 or fig|85698.285.peg.4320

13. Acetylglutamate kinase, EC 2.7.2.8
   ATP + N-Acetyl-L-glutamate => ADP + N-Acetyl-L-glutamyl 5-phosphate  (cytoplasm)
   Genes: fig|85698.285.peg.310

14. Glutamate 5-kinase, EC 2.7.2.11
   ATP + L-Glutamate => ADP + L-Glutamate 5-phosphate  (cytoplasm)

15. Glutamate-5-semialdehyde dehydrogenase, EC 1.2.1.41
   H+ + NADPH + L-Glutamate 5-phosphate => Phosphate + NADP+ + L-Glutamate 5-semialdehyde  (cytoplasm)
   Genes: fig|85698.285.peg.4284

16. L-glutamate 5-semialdehyde dehydratase (spontaneous)
   L-Glutamate 5-semialdehyde => H+ + 1-Pyrroline-5-carboxylate + H2O  (cytoplasm)
   Genes: none (spontaneous)

17. 1-pyrroline-5-carboxylate dehydrogenase, EC 1.5.1.12, 1.2.1.88
   NAD+ + 1-Pyrroline-5-carboxylate + 2 H2O => H+ + L-Glutamate + NADH  (cytoplasm)
   Genes: fig|85698.285.peg.3654

18. Pyrroline-5-carboxylate reductase, EC 1.5.1.2
   2 H+ + 1-Pyrroline-5-carboxylate + NADPH => NADP+ + L-Proline  (cytoplasm)
   Genes: fig|85698.285.peg.2766 or fig|85698.285.peg.502

19. Proline dehydrogenase (q8)
   Ubiquinone-8 + L-Proline => H+ + Ubiquinol-8 + 1-Pyrroline-5-carboxylate  (cytoplasm)
   Genes: fig|85698.285.peg.3654

20. Succinate-semialdehyde dehydrogenase (NAD), EC 1.2.1.16, 1.2.1.24
   NAD+ + H2O + Succinic semialdehyde => 2 H+ + Succinate + NADH  (cytoplasm)
   Genes: fig|85698.285.peg.3985

21. Succinate-semialdehyde dehydrogenase (NADP), EC 1.2.1.79, 1.2.1.16
   NADP+ + H2O + Succinic semialdehyde => 2 H+ + Succinate + NADPH  (cytoplasm)
   Genes: fig|85698.285.peg.3985

22. Gamma-hydroxybutyrate dehydrogenase (NADH), EC 1.1.1.61
   H+ + NADH + Succinic semialdehyde <=> Gamma-hydroxybutyrate + NAD+  (cytoplasm)
   Genes: fig|85698.285.peg.2290

23. Spermidine synthase, EC 2.5.1.16
   S-Adenosylmethioninamine + Putrescine => H+ + 5-Methylthioadenosine + Spermidine  (cytoplasm)
   Genes: fig|85698.285.peg.3906

24. Spermidine acetyltransferase, EC 2.3.1.57
   Acetyl-CoA + Spermidine => H+ + N1-Acetylspermidine + CoA  (cytoplasm)
   Genes: fig|85698.285.peg.2094

25. Spermidine acetyltransferase (N8), EC 2.6.1.29, 2.3.1.57
   Acetyl-CoA + Spermidine => H+ + N8-Acetylspermidine + CoA  (cytoplasm)
   Genes: fig|85698.285.peg.2094

26. Succinylornithine transaminase, EC 2.6.1.81
   2-Oxoglutarate + N2-Succinyl-L-ornithine => N2-Succinyl-L-glutamate 5-semialdehyde + L-Glutamate  (cytoplasm)
   Genes: fig|85698.285.peg.6079

27. Succinylglutamic semialdehyde dehydrogenase, EC 1.2.1.71
   N2-Succinyl-L-glutamate 5-semialdehyde + NAD+ + H2O => 2 H+ + N2-Succinyl-L-glutamate + NADH  (cytoplasm)
   Genes: fig|85698.285.peg.5823

28. Carbamoyl-phosphate synthase (glutamine-hydrolysing), EC 6.3.5.5
   2 ATP + L-Glutamine + Bicarbonate + H2O => 2 H+ + 2 ADP + Phosphate + L-Glutamate + Carbamoyl phosphate  (cytoplasm)
   Genes: fig|85698.285.peg.1392 and fig|85698.285.peg.1391

29. Arginine decarboxylase, EC 4.1.1.19
   H+ + L-Arginine => Agmatine + CO2  (periplasm)
   Genes: fig|85698.285.peg.716

30. Aminopeptidase (pro-gly)
   L-Prolinylglycine + H2O => Glycine + L-Proline  (cytoplasm)
   Genes: fig|85698.285.peg.4427 or fig|85698.285.peg.4731

31. Aminopropylcadaverine synthase, EC 2.5.1.16
   1,5-Diaminopentane + S-Adenosylmethioninamine => H+ + 5-Methylthioadenosine + N-3-aminopropyl-1,5-diaminopentane  (cytoplasm)
   Genes: fig|85698.285.peg.3906

Genes: fig|85698.285.peg.4284, fig|85698.285.peg.4352, fig|85698.285.peg.3984, fig|85698.285.peg.3985, fig|85698.285.peg.716, fig|85698.285.peg.5491, fig|85698.285.peg.3120, fig|85698.285.peg.3906, fig|85698.285.peg.6032, fig|85698.285.peg.5572, fig|85698.285.peg.3654, fig|85698.285.peg.2094, fig|85698.285.peg.2766, fig|85698.285.peg.502, fig|85698.285.peg.4353, fig|85698.285.peg.6079, fig|85698.285.peg.5823, fig|85698.285.peg.2108, fig|85698.285.peg.616, fig|85698.285.peg.1392, fig|85698.285.peg.1391, fig|85698.285.peg.310, fig|85698.285.peg.1615, fig|85698.285.peg.4320, fig|85698.285.peg.4427, fig|85698.285.peg.4731, fig|85698.285.peg.2290, fig|85698.285.peg.4365

Subsystem: Arginine and proline metabolism